AGORA2 Enterococcus faecium C309: Glutathione metabolism
Organism: Enterococcus faecium C309
8 reactions and 12 genes.

1. Alanyl Aminopeptidase (Cys-Gly), EC 3.4.11.1, 3.4.11.2, 3.4.11.23, 3.4.13.-, 3.4.13.18
   L-cysteinylglycine + H2O → L-cysteine + Glycine  (cytosol)
   Genes: Y51_RS0109930 or Y51_RS0114745 or Y51_RS0105870

2. Gamma-Glutamylcysteine Synthetase, EC 6.3.2.2
   ATP + L-cysteine + L-glutamate → ADP + gamma-L-Glutamyl-L-cysteine + H+ + phosphate  (cytosol)
   Genes: Y51_RS0111910

3. Glutathione Synthetase, EC 6.3.2.3
   ATP + gamma-L-Glutamyl-L-cysteine + Glycine → ADP + Reduced glutathione + H+ + phosphate  (cytosol)
   Genes: Y51_RS0111910

4. glutathione:NADP+ oxidoreductase (CoA-acylating)
   CoA + Reduced glutathione + NADP+ ⇌ CoA-glutathione + NADPH  (cytosol)
   Genes: E6A31_RS09565 [WP_002287759.1] or Y51_RS0110150 or Y51_RS0110865 or E6A31_RS01620 [WP_002294648.1]

5. Glutathione: 15-HPETE oxidoreductase
   15(S)-HPETE(1-) + 2 Reduced glutathione ⇌ Oxidized glutathione + H2O + (15S)-15-Hydroxy-5,8,11-cis-13-trans-eicosatetraenoate  (cytosol)
   Genes: E6A31_RS02015 [WP_002289440.1]

6. glutathione disulfide reductase, EC 1.8.1.7
   2 Reduced glutathione + NADP+ ⇌ Oxidized glutathione + H+ + NADPH  (cytosol)
   Genes: Y51_RS0103215 or E6A31_RS05395 [WP_002289757.1]

7. Glutathione Peroxidase, EC 1.11.1.9
   2 Reduced glutathione + Hydrogen peroxide → Oxidized glutathione + 2 H2O  (cytosol)
   Genes: E6A31_RS02015 [WP_002289440.1] or E6A31_RS02015 [WP_002289440.1]

8. trypanothione:hydroperoxide oxidoreductase
   N1,N8-Bis(glutathionyl)spermidine + Hydroperoxide ⇌ H2O + ROH + Trypanothione disulfide  (cytosol)
   Genes: ahpC [WP_002288178.1]